One subsystem of Smeli (uditakankananonononono/mega27-02-virtual-cell), a genome-scale metabolic model of Sinorhizobium meliloti 1021: 29 reactions and 3 genes.
The model file names no subsystems; reactions are grouped by the subsystem or pathway that their identifiers have in BiGG, VMH, KEGG or MetaCyc, so a group may be only a fragment of its pathway.

1. MNXR6103
   Chsterol c + O2 => Cholest-4-en-3-one + Hydrogen peroxide  (cytosol)
   Genes: SMc04392

2. MNXR19061
   Cholest-4-en-3-one + NADH + O2 => H+ + H2O + 26-Hydroxycholest-4-en-3-one + NAD+  (cytosol)
   Genes: SMc01812

3. CYP2
   26-Hydroxycholest-4-en-3-one + NAD+ => H+ + NADH + 26-Oxocholest-4-en-3-one  (cytosol)
   Genes: SMc01812

4. CYP3
   H+ + NADH + O2 + 26-Oxocholest-4-en-3-one => 26-Carboxycholest-4-en-3-one + H2O + NAD+  (cytosol)
   Genes: SMc01812

5. MNXR86378
   ATP + 26-Carboxycholest-4-en-3-one + CoA + 3 H+ => ADP + CoA-cholest-4-en-3-one C8 side chain + Phosphate  (cytosol)

6. MNXR87732
   CoA-cholest-4-en-3-one C8 side chain + FAD => CoA-24-ene-cholest-4-en-3-one C8 side chain + FADH2  (cytosol)

7. ECHA191
   CoA-24-ene-cholest-4-en-3-one C8 side chain + H2O <=> CoA-24-hydroxy-cholest-4-en-3-one C8 side chain  (cytosol)

8. FADB2
   CoA-24-hydroxy-cholest-4-en-3-one C8 side chain + NAD+ => H+ + NADH + CoA-24-one-cholest-4-en-3-one C8 side chain  (cytosol)

9. MNXR76950
   CoA + CoA-24-one-cholest-4-en-3-one C8 side chain => CoA-cholest-4-en-3-one C5 side chain + Propanoyl-CoA  (cytosol)

10. MNXR87732
   CoA-cholest-4-en-3-one C5 side chain + FAD => CoA-22-ene-cholest-4-en-3-one C5 side chain + FADH2  (cytosol)

11. ECHA192
   CoA-22-ene-cholest-4-en-3-one C5 side chain + H2O <=> CoA-22-hydroxy-cholest-4-en-3-one C5 side chain  (cytosol)

12. FADB3
   CoA-22-hydroxy-cholest-4-en-3-one C5 side chain + NAD+ => H+ + NADH + CoA-22-one-cholest-4-en-3-one C5 side chain  (cytosol)

13. MNXR22325
   CoA + CoA-22-one-cholest-4-en-3-one C5 side chain => Acetyl-CoA + CoA-cholest-4-en-3-one C3 side chain  (cytosol)

14. MNXR87738
   CoA-cholest-4-en-3-one C3 side chain + FAD + H+ => CoA-20-ene-cholest-4-en-3-one C5 side chain + FADH2  (cytosol)

15. ECHA193
   CoA-20-ene-cholest-4-en-3-one C5 side chain + H2O <=> CoA-20-hydroxy-cholest-4-en-3-one C5 side chain  (cytosol)

16. MNXR76960
   CoA-20-hydroxy-cholest-4-en-3-one C5 side chain => Androst-4-ene-3,17-dione + 4 H+ + Propanoyl-CoA  (cytosol)

17. MNXR85993
   Androst-4-ene-3,17-dione + NAD+ => Androsta-1,4-diene-3,17-dione + H+ + NADH  (cytosol)

18. R09860
   Androsta-1,4-diene-3,17-dione + H+ + NADH + O2 => 9alpha-Hydroxyandrosta-1,4-diene-3,17-dione + H2O + NAD+  (cytosol)

19. MNXR19078
   9alpha-Hydroxyandrosta-1,4-diene-3,17-dione => Secophenol  (cytosol)

20. MNXR75761
   Secophenol + Reduced FMN + O2 => 3,4-Dihydroxy-9,10-secoandrosta-1,3,5(10)-triene-9,17-dione + FMN C17H19N4O9P + H2O  (cytosol)
   Genes: SMa0793

21. R04597
   3,4-Dihydroxy-9,10-secoandrosta-1,3,5(10)-triene-9,17-dione + O2 => 9,10-disecoandrosta-1(10),2-dien-4-oate  (cytosol)

22. MNXR76953
   9,10-disecoandrosta-1(10),2-dien-4-oate + H2O => (2Z,4Z)-2-Hydroxyhexa-2,4-dienoic acid + 3-[(3aS,4S,7aS)-7a-Methyl-1,5-dioxo-octahydro-1H-inden-4-yl]propanoic acid  (cytosol)

23. R09960
   H2O + (2Z,4Z)-2-Hydroxyhexa-2,4-dienoic acid => 4-Hydroxy-2-oxohexanoic acid + H+  (cytosol)

24. HIPA
   H+ + 3-[(3aS,4S,7aS)-7a-Methyl-1,5-dioxo-octahydro-1H-inden-4-yl]propanoic acid + NADH => 3-[(3aS,4S,7aS)-7a-Methyl-1-hydroxy-5-oxo-octahydro-1H-inden-4-yl]propanoic acid + NAD+  (cytosol)

25. IPDAB
   3-[(3aS,4S,7aS)-7a-Methyl-1-hydroxy-5-oxo-octahydro-1H-inden-4-yl]propanoic acid + ATP + CoA + 3 H+ => 5-hydroxy-3-[(3aS,4S,5R,7aS)-7a-methyl-1,5-dioxo-octahydro-1H-inden-4-yl]propanoyl-CoA + AMP + Diphosphate  (cytosol)

26. MNXR87739
   5-hydroxy-3-[(3aS,4S,5R,7aS)-7a-methyl-1,5-dioxo-octahydro-1H-inden-4-yl]propanoyl-CoA + FAD => FADH2 + (2E)-3-[(3aS,4S,5R,7aS)-5-hydroxy-7a-methyl-1-oxo-octahydro-1H-inden-4-yl]prop-2-enoyl-CoA  (cytosol)

27. MNXR84970
   H2O + (2E)-3-[(3aS,4S,5R,7aS)-5-hydroxy-7a-methyl-1-oxo-octahydro-1H-inden-4-yl]prop-2-enoyl-CoA => 3-[(3aS,4S,5R,7aS)-5-hydroxy-7a-methyl-1-oxo-octahydro-1H-inden-4-yl]-3-hydroxypropanoyl-CoA  (cytosol)

28. MNXR22345
   3-[(3aS,4S,5R,7aS)-5-hydroxy-7a-methyl-1-oxo-octahydro-1H-inden-4-yl]-3-hydroxypropanoyl-CoA + NAD+ => H+ + 3-[(3aS,4S,5R,7aS)-5-hydroxy-7a-methyl-1-oxo-octahydro-1H-inden-4-yl]-3-oxopropanoyl-CoA + NADH  (cytosol)

29. HIAA
   H2O + 3-[(3aS,4S,5R,7aS)-5-hydroxy-7a-methyl-1-oxo-octahydro-1H-inden-4-yl]-3-oxopropanoyl-CoA => Acetyl-CoA + 3-[(3aS,4S,5R,7aS)-5-hydroxy-7a-methyl-1-oxo-octahydro-1H-indene-4-carboxylate  (cytosol)

Subsystem: Cholesterol degradation